Citrate cycle (TCA cycle) in an organism or community that the file does not name
Subsystem of gapfilled_cpd02229_c0 (C-CoMP-STC/GEM-mit1002), a genome-scale metabolic model of an organism or community that the file does not name. It holds 12 reactions and 12 genes.
The model file names no subsystems; reactions are grouped by the subsystem or pathway that their identifiers have in BiGG, VMH, KEGG or MetaCyc, so a group may be only a fragment of its pathway.

1. (S)-malate:NAD+ oxidoreductase (rxn00248_c0), EC 1.1.1.299, 1.1.1.37
   NAD + L-Malate <=> NADH + Oxaloacetate + H+  (cytosol)
   Genes: 3380

2. acetyl-CoA:oxaloacetate C-acetyltransferase (thioester-hydrolysing) (rxn00256_c0), EC 2.3.3.1, 2.3.3.16, 2.3.3.3
   H2O + Acetyl-CoA + Oxaloacetate => CoA + H+ + Citrate  (cytosol)
   Genes: 1864

3. citrate hydro-lyase (cis-aconitate-forming) (rxn00974_c0), EC 4.2.1.3, 4.2.1.4
   Citrate <=> H2O + cis-Aconitate  (cytosol)
   Genes: 747 or 754 or 362

4. isocitrate hydro-lyase (cis-aconitate-forming) (rxn01388_c0), EC 4.2.1.3
   Isocitrate <=> H2O + cis-Aconitate  (cytosol)
   Genes: 747 or 754 or 362

5. Succinate:CoA ligase (ADP-forming) (rxn00285_c0), EC 6.2.1.5
   ATP + CoA + Succinate => ADP + Phosphate + Succinyl-CoA  (cytosol)
   Genes: 1872 and 1871

6. succinyl-CoA:enzyme N6-(dihydrolipoyl)lysine S-succinyltransferase (rxn01872_c0), EC 2.3.1.61
   Succinyl-CoA + Dihydrolipoamide <=> CoA + S-Succinyldihydrolipoamide  (cytosol)
   Genes: 1870

7. 3-Carboxy-1-hydroxypropyl-ThPP:lipoamde (rxn02376_c0), EC 1.2.4.2
   Lipoamide + 3-Carboxy-1-hydroxypropyl-ThPP <=> TPP + S-Succinyldihydrolipoamide  (cytosol)
   Genes: 1869

8. 2-Oxoglutarate:Thiamin diphosphate 2-oxidoreductase(decarboxylating (rxn00441_c0), EC 1.2.4.2
   2-Oxoglutarate + TPP + H+ => CO2 + 3-Carboxy-1-hydroxypropyl-ThPP  (cytosol)
   Genes: 1869

9. (S)-malate hydro-lyase (fumarate-forming) (rxn00799_c0), EC 4.2.1.2
   L-Malate <=> H2O + Fumarate  (cytosol)
   Genes: 1930 or 3061

10. Isocitrate:NADP+ oxidoreductase (decarboxylating) (rxn01387_c0), EC 1.1.1.42
   NADP + Isocitrate <=> NADPH + H+ + Oxalosuccinate  (cytosol)
   Genes: 1754

11. oxalosuccinate carboxy-lyase (2-oxoglutarate-forming) (rxn00199_c0), EC 1.1.1.42, 4.1.1.-
   H+ + Oxalosuccinate => CO2 + 2-Oxoglutarate  (cytosol)
   Genes: 1754

12. Isocitrate:NAD+ oxidoreductase (decarboxylating) (rxn00505_c0), EC 1.1.1.286, 1.1.1.41
   NAD + Isocitrate => NADH + CO2 + 2-Oxoglutarate  (cytosol)

Genes: 1754, 1869, 1870, 3380, 1872, 1871, 1930, 3061, 747, 754, 362, 1864